# Metabolic pathways - Granulibacter bethesdensis CGDNIH2 (part 3 of 6)
KEGG pathway gbh01100
Organism: Granulibacter bethesdensis CGDNIH2 (Prokaryotes > Bacteria > Alphaproteobacteria > Granulibacter)
The steps and any description are KEGG's general ones. This genome's genes are matched to them by orthology.
Only part of this genome's gene assignments is listed here.

GDP-Man biosynthesis, Fru-6P => GDP-Man (module M01000, complete in this genome):
Step 3: D-Mannose 1-phosphate <=> GDP-mannose. GTP + D-Mannose 1-phosphate <=> Diphosphate + GDP-mannose (R00885, EC 2.7.7.13). Catalysed by mannose-1-phosphate guanylyltransferase / mannose-6-phosphate isomerase: GbCGDNIH2_0356.

GDP-D-Rha biosynthesis, GDP-Man => GDP-D-Rha (module M01018, complete in this genome):
Step 1: GDP-mannose <=> GDP-4-dehydro-6-deoxy-D-mannose. GDP-mannose <=> GDP-4-dehydro-6-deoxy-D-mannose + H2O (R00888, EC 4.2.1.47). Catalysed by GDPmannose 4,6-dehydratase: GbCGDNIH2_2354.
Step 2: GDP-4-dehydro-6-deoxy-D-mannose <=> GDP-6-deoxy-D-mannose. GDP-6-deoxy-D-mannose + NAD+ <=> GDP-4-dehydro-6-deoxy-D-mannose + NADH + H+ (R03397, EC 1.1.1.281). Catalysed by GDP-4-dehydro-6-deoxy-D-mannose reductase: GbCGDNIH2_1716. Alternatively: GDP-6-deoxy-D-mannose + NADP+ <=> GDP-4-dehydro-6-deoxy-D-mannose + NADPH + H+ (R03399, EC 1.1.1.281). Catalysed by GDP-4-dehydro-6-deoxy-D-mannose reductase: GbCGDNIH2_1716.

Cysteine biosynthesis, serine => cysteine (module M00021, complete in this genome):
Step 1: L-Serine <=> O-Acetyl-L-serine. L-Serine + Acetyl-CoA <=> O-Acetyl-L-serine + CoA (R00586, EC 2.3.1.30). Catalysed by serine O-acetyltransferase: GbCGDNIH2_2272.
Step 2: O-Acetyl-L-serine + Hydrogen sulfide <=> L-Cysteine. O-Acetyl-L-serine + Hydrogen sulfide <=> L-Cysteine + Acetate (R00897, EC 2.5.1.47). Catalysed by cysteine synthase: GbCGDNIH2_0906, GbCGDNIH2_1397.

Glutathione biosynthesis, glutamate => glutathione (module M00118, complete in this genome):
Step 1: L-Glutamate <=> gamma-L-Glutamyl-L-cysteine. ATP + L-Glutamate + L-Cysteine <=> ADP + Orthophosphate + gamma-L-Glutamyl-L-cysteine (R00894, EC 6.3.2.2). Catalysed by glutamate---cysteine ligase: GbCGDNIH2_2187.
Step 2: gamma-L-Glutamyl-L-cysteine <=> Glutathione. ATP + gamma-L-Glutamyl-L-cysteine + Glycine <=> ADP + Orthophosphate + Glutathione (R00497, EC 6.3.2.3). Catalysed by glutathione synthase: GbCGDNIH2_0112.

Assimilatory nitrate reduction, nitrate => ammonia (module M00531, complete in this genome):
Step 1: Nitrate <=> Nitrite. Reaction R00791 or R00794 or R00796 or R00798.
Step 2: Nitrite <=> Ammonia. Ammonia + 3 NAD+ + 2 H2O <=> Nitrite + 3 NADH + 3 H+ (R00787, EC 1.7.1.4). Catalysed by nitrite reductase [NAD(P)H] small subunit: GbCGDNIH2_1726; nitrite reductase [NAD(P)H] large subunit: GbCGDNIH2_1727. Alternatively: Ammonia + 3 NADP+ + 2 H2O <=> Nitrite + 3 NADPH + 3 H+ (R00789, EC 1.7.1.4). Catalysed by nitrite reductase [NAD(P)H] small subunit: GbCGDNIH2_1726; nitrite reductase [NAD(P)H] large subunit: GbCGDNIH2_1727.

Proline degradation, proline => glutamate (module M00970, complete in this genome):
Step 1: L-Proline <=> (S)-1-Pyrroline-5-carboxylate. L-Proline + Quinone <=> (S)-1-Pyrroline-5-carboxylate + Hydroquinone (R01253, EC 1.5.5.2). Catalysed by RHH-type transcriptional regulator, proline utilization regulon repressor / proline dehydrogenase / delta 1-pyrroline-5-carboxylate dehydrogenase: GbCGDNIH2_0110.
Step 2: (S)-1-Pyrroline-5-carboxylate <=> L-Glutamate 5-semialdehyde. L-Glutamate 5-semialdehyde <=> (S)-1-Pyrroline-5-carboxylate + H2O (R03314). Non-enzymatic.
Step 3: L-Glutamate 5-semialdehyde <=> L-Glutamate. L-Glutamate 5-semialdehyde + NADP+ + H2O <=> L-Glutamate + NADPH + H+ (R13148, EC 1.2.1.88). Catalysed by RHH-type transcriptional regulator, proline utilization regulon repressor / proline dehydrogenase / delta 1-pyrroline-5-carboxylate dehydrogenase: GbCGDNIH2_0110.

UDP-GlcA/GalA biosynthesis, UDP-Glc => UDP-GlcA => UDP-GalA (module M00999, complete in this genome):
Step 1: UDP-glucose <=> UDP-glucuronate. UDP-glucose + H2O + 2 NAD+ <=> UDP-glucuronate + 2 NADH + 2 H+ (R00286, EC 1.1.1.22). Catalysed by UDPglucose 6-dehydrogenase: GbCGDNIH2_2221.
Step 2: UDP-glucuronate <=> UDP-D-galacturonate (R01385, EC 5.1.3.6). Catalysed by UDP-glucuronate 4-epimerase: GbCGDNIH2_0736.

Reductive pentose phosphate cycle (Calvin cycle) (module M00165, partly present):
Step 1: CO2 + D-Ribulose 1,5-bisphosphate <=> 3-Phospho-D-glycerate. Reaction R00024.
Step 2: 3-Phospho-D-glycerate <=> 3-Phospho-D-glyceroyl phosphate. Reaction R01512 (GbCGDNIH2_0312), as in step 3 of module M00002.
Step 3: 3-Phospho-D-glyceroyl phosphate <=> D-Glyceraldehyde 3-phosphate. Reaction R01061 (GbCGDNIH2_0311), as in step 2 of module M00002.
Step 4: D-Glyceraldehyde 3-phosphate <=> Glycerone phosphate. Reaction R01015 (GbCGDNIH2_0826), as in step 1 of module M00002.
Step 5: D-Glyceraldehyde 3-phosphate + Glycerone phosphate <=> D-Fructose 1,6-bisphosphate. D-Fructose 1,6-bisphosphate <=> Glycerone phosphate + D-Glyceraldehyde 3-phosphate (R01068, EC 4.1.2.13). Catalysed by fructose-bisphosphate aldolase, class I: GbCGDNIH2_1090.
Step 6: D-Fructose 1,6-bisphosphate <=> D-Fructose 6-phosphate. D-Fructose 1,6-bisphosphate + H2O <=> D-Fructose 6-phosphate + Orthophosphate (R00762, EC 3.1.3.11). Catalysed by fructose-1,6-bisphosphatase II / sedoheptulose-1,7-bisphosphatase: GbCGDNIH2_1399.
Step 7: D-Fructose 6-phosphate + D-Glyceraldehyde 3-phosphate <=> D-Erythrose 4-phosphate + D-Xylulose 5-phosphate. Reaction R01067 (GbCGDNIH2_0856), as in step 8 of module M00004.
Step 8: D-Erythrose 4-phosphate + Glycerone phosphate <=> Sedoheptulose 1,7-bisphosphate. Sedoheptulose 1,7-bisphosphate <=> Glycerone phosphate + D-Erythrose 4-phosphate (R01829, EC 4.1.2.13). Catalysed by fructose-bisphosphate aldolase, class I: GbCGDNIH2_1090.
Step 9: From the product of step 7: D-Erythrose 4-phosphate + D-Fructose 6-phosphate <=> Sedoheptulose 7-phosphate + D-Glyceraldehyde 3-phosphate. Reaction R08575 (GbCGDNIH2_0855), as in step 7 of module M00004.
Step 10: From the product of step 8: Sedoheptulose 1,7-bisphosphate <=> Sedoheptulose 7-phosphate. Sedoheptulose 1,7-bisphosphate + H2O <=> Sedoheptulose 7-phosphate + Orthophosphate (R01845, EC 3.1.3.11, 3.1.3.37). Catalysed by fructose-1,6-bisphosphatase II / sedoheptulose-1,7-bisphosphatase: GbCGDNIH2_1399.
Step 11: Sedoheptulose 7-phosphate + D-Glyceraldehyde 3-phosphate <=> D-Ribose 5-phosphate + D-Xylulose 5-phosphate. Reaction R01641 (GbCGDNIH2_0856), as in step 6 of module M00004.
Step 12: D-Ribose 5-phosphate <=> D-Ribulose 5-phosphate. Reaction R01056 (GbCGDNIH2_0858), as in step 5 of module M00004.
Step 13: From the product of step 11: D-Xylulose 5-phosphate <=> D-Ribulose 5-phosphate. Reaction R01529 (GbCGDNIH2_2141), as in step 4 of module M00004.
Step 14: D-Ribulose 5-phosphate <=> D-Ribulose 1,5-bisphosphate. ATP + D-Ribulose 5-phosphate <=> ADP + D-Ribulose 1,5-bisphosphate (R01523, EC 2.7.1.19). Catalysed by phosphoribulokinase: GbCGDNIH2_2139.

Cobalamin biosynthesis, anaerobic, uroporphyrinogen III => sirohydrochlorin => cobyrinate a,c-diamide (module M00924, partly present):
Step 1: Uroporphyrinogen III <=> Precorrin 2. 2 S-Adenosyl-L-methionine + Uroporphyrinogen III <=> 2 S-Adenosyl-L-homocysteine + Precorrin 2 (R03194, EC 2.1.1.107). Catalysed by uroporphyrin-III C-methyltransferase / precorrin-2 dehydrogenase / sirohydrochlorin ferrochelatase: GbCGDNIH2_0735.
Step 2: Precorrin 2 <=> Sirohydrochlorin. Precorrin 2 + NAD+ <=> Sirohydrochlorin + NADH + H+ (R03947, EC 1.3.1.76). Catalysed by uroporphyrin-III C-methyltransferase / precorrin-2 dehydrogenase / sirohydrochlorin ferrochelatase: GbCGDNIH2_0735.
Step 3: Sirohydrochlorin <=> Cobalt-sirohydrochlorin. Reaction R05807.
Step 4: Cobalt-sirohydrochlorin <=> Cobalt-factor III. Cobalt-sirohydrochlorin + S-Adenosyl-L-methionine <=> Cobalt-factor III + S-Adenosyl-L-homocysteine (R05808, EC 2.1.1.151). Catalysed by precorrin-2/cobalt-factor-2 C20-methyltransferase: GbCGDNIH2_0661.
Step 5: Cobalt-factor III <=> Cobalt-precorrin 4. S-Adenosyl-L-methionine + Cobalt-factor III + Reduced acceptor <=> S-Adenosyl-L-homocysteine + Cobalt-precorrin 4 + Acceptor (R11580, EC 2.1.1.272). Catalysed by precorrin-3B C17-methyltransferase / cobalt-factor III methyltransferase: GbCGDNIH2_0662.
Step 6: Cobalt-precorrin 4 <=> Cobalt-precorrin 5A. Cobalt-precorrin 4 + S-Adenosyl-L-methionine <=> Cobalt-precorrin 5A + S-Adenosyl-L-homocysteine (R05810, EC 2.1.1.271). Catalysed by precorrin-4/cobalt-precorrin-4 C11-methyltransferase: GbCGDNIH2_0665.
Step 7: Cobalt-precorrin 5A <=> Cobalt-precorrin 5B. Cobalt-precorrin 5A + H2O <=> Cobalt-precorrin 5B + Acetaldehyde (R07772, EC 3.7.1.12). Catalysed by cobalt-precorrin 5A hydrolase: GbCGDNIH2_0664.
Step 8: Cobalt-precorrin 5B <=> Cobalt-precorrin 6. Cobalt-precorrin 5B + S-Adenosyl-L-methionine <=> Cobalt-precorrin 6 + S-Adenosyl-L-homocysteine (R07773, EC 2.1.1.195). Catalysed by cobalt-precorrin-5B (C1)-methyltransferase: GbCGDNIH2_0666.
Step 9: Cobalt-precorrin 6 <=> Cobalt-dihydro-precorrin 6. Reaction R05812.
Step 10: Cobalt-dihydro-precorrin 6 <=> Cobalt-precorrin 7. Cobalt-dihydro-precorrin 6 + S-Adenosyl-L-methionine <=> Cobalt-precorrin 7 + S-Adenosyl-L-homocysteine + CO2 (R07774, EC 2.1.1.196). Catalysed by precorrin-6B C5,15-methyltransferase / cobalt-precorrin-6B C5,C15-methyltransferase: GbCGDNIH2_0663.
Step 11: Cobalt-precorrin 7 <=> Cobalt-precorrin 8. Cobalt-precorrin 7 + S-Adenosyl-L-methionine <=> Cobalt-precorrin 8 + S-Adenosyl-L-homocysteine (R07775, EC 2.1.1.289). Catalysed by precorrin-6B C5,15-methyltransferase / cobalt-precorrin-6B C5,C15-methyltransferase: GbCGDNIH2_0663.
Step 12: Cobalt-precorrin 8 <=> Cobyrinate (R05814, EC 5.4.99.60). Catalysed by precorrin-8X/cobalt-precorrin-8 methylmutase: GbCGDNIH2_0660.
Step 13: Cobyrinate <=> Cob(II)yrinate a,c diamide. Cobyrinate + 2 L-Glutamine + 2 ATP + 2 H2O <=> Cob(II)yrinate a,c diamide + 2 L-Glutamate + 2 ADP + 2 Orthophosphate (R05815, EC 6.3.5.11). Catalysed by cobyrinic acid a,c-diamide synthase: GbCGDNIH2_0667.

Glycolysis (Embden-Meyerhof pathway), glucose => pyruvate (module M00001, partly present):
Step 1: alpha-D-Glucose <=> alpha-D-Glucose 6-phosphate. ATP + alpha-D-Glucose <=> ADP + alpha-D-Glucose 6-phosphate (R01786, EC 2.7.1.2). Catalysed by glucokinase: GbCGDNIH2_0980. Alternatively: Polyphosphate + alpha-D-Glucose <=> Polyphosphate + alpha-D-Glucose 6-phosphate (R02189, EC 2.7.1.63). Catalysed by polyphosphate glucokinase: GbCGDNIH2_0537.
Step 2: alpha-D-Glucose 6-phosphate <=> D-Fructose 6-phosphate. Reaction R13199 (GbCGDNIH2_0855), as in step 9 of module M00004.
Step 3: D-Fructose 6-phosphate <=> D-Fructose 1,6-bisphosphate. Reaction R00756 or R05805.
Step 4: D-Fructose 1,6-bisphosphate <=> Glycerone phosphate + D-Glyceraldehyde 3-phosphate. Reaction R01068 (GbCGDNIH2_1090), as in step 5 of module M00165.
Step 5: Glycerone phosphate <=> D-Glyceraldehyde 3-phosphate. Reaction R01015 (GbCGDNIH2_0826), as in step 1 of module M00002.
Step 6: D-Glyceraldehyde 3-phosphate <=> 3-Phospho-D-glyceroyl phosphate. Reaction R01061 (GbCGDNIH2_0311), as in step 2 of module M00002.
Step 7: 3-Phospho-D-glyceroyl phosphate <=> 3-Phospho-D-glycerate. Reaction R01512 (GbCGDNIH2_0312), as in step 3 of module M00002.
Step 8: 3-Phospho-D-glycerate <=> 2-Phospho-D-glycerate. Reaction R01518 (GbCGDNIH2_1712, GbCGDNIH2_2315), as in step 4 of module M00002.
Step 9: 2-Phospho-D-glycerate <=> Phosphoenolpyruvate. Reaction R00658 (GbCGDNIH2_1181), as in step 5 of module M00346.
Step 10: Phosphoenolpyruvate <=> Pyruvate. Reaction R00200 (GbCGDNIH2_0363), as in step 6 of module M00002.

KDO2-lipid A biosynthesis, Raetz pathway, LpxL-LpxM type (module M00060, partly present):
Step 1: UDP-N-acetyl-alpha-D-glucosamine <=> UDP-3-O-(3-hydroxytetradecanoyl)-N-acetylglucosamine. (3R)-3-Hydroxytetradecanoyl-[acyl-carrier protein] + UDP-N-acetyl-alpha-D-glucosamine <=> Acyl-carrier protein + UDP-3-O-(3-hydroxytetradecanoyl)-N-acetylglucosamine (R04567, EC 2.3.1.129). Catalysed by UDP-N-acetylglucosamine acyltransferase: GbCGDNIH2_0944.
Step 2: UDP-3-O-(3-hydroxytetradecanoyl)-N-acetylglucosamine <=> UDP-3-O-(3-hydroxytetradecanoyl)-D-glucosamine. UDP-3-O-(3-hydroxytetradecanoyl)-N-acetylglucosamine + H2O <=> UDP-3-O-(3-hydroxytetradecanoyl)-D-glucosamine + Acetate (R04587, EC 3.5.1.108). Catalysed by UDP-3-O-[3-hydroxymyristoyl] N-acetylglucosamine deacetylase: GbCGDNIH2_0422.
Step 3: UDP-3-O-(3-hydroxytetradecanoyl)-D-glucosamine <=> UDP-2,3-bis(3-hydroxytetradecanoyl)glucosamine. UDP-3-O-(3-hydroxytetradecanoyl)-D-glucosamine + (3R)-3-Hydroxytetradecanoyl-[acyl-carrier protein] <=> UDP-2,3-bis(3-hydroxytetradecanoyl)glucosamine + Acyl-carrier protein (R04550, EC 2.3.1.191). Catalysed by UDP-3-O-[3-hydroxymyristoyl] glucosamine N-acyltransferase: GbCGDNIH2_0942.
Step 4: UDP-2,3-bis(3-hydroxytetradecanoyl)glucosamine <=> Lipid X. UDP-2,3-bis(3-hydroxytetradecanoyl)glucosamine + H2O <=> UMP + Lipid X (R04549, EC 3.6.1.54). Catalysed by UDP-2,3-diacylglucosamine hydrolase: GbCGDNIH2_0945.
Step 5: UDP-2,3-bis(3-hydroxytetradecanoyl)glucosamine + Lipid X <=> Lipid A disaccharide. UDP-2,3-bis(3-hydroxytetradecanoyl)glucosamine + Lipid X <=> UDP + Lipid A disaccharide (R04606, EC 2.4.1.182). Catalysed by lipid-A-disaccharide synthase: GbCGDNIH2_1441.
Step 6: Lipid A disaccharide <=> 2,3,2'3'-Tetrakis(3-hydroxytetradecanoyl)-D-glucosaminyl-1,6-beta-D-glucosamine 1,4'-bisphosphate. ATP + Lipid A disaccharide <=> ADP + 2,3,2'3'-Tetrakis(3-hydroxytetradecanoyl)-D-glucosaminyl-1,6-beta-D-glucosamine 1,4'-bisphosphate (R04657, EC 2.7.1.130). Catalysed by tetraacyldisaccharide 4'-kinase: GbCGDNIH2_2244.
Step 7: 2,3,2'3'-Tetrakis(3-hydroxytetradecanoyl)-D-glucosaminyl-1,6-beta-D-glucosamine 1,4'-bisphosphate <=> 3-Deoxy-D-manno-octulosonyl-lipid IV(A). 2,3,2'3'-Tetrakis(3-hydroxytetradecanoyl)-D-glucosaminyl-1,6-beta-D-glucosamine 1,4'-bisphosphate + CMP-3-deoxy-D-manno-octulosonate <=> 3-Deoxy-D-manno-octulosonyl-lipid IV(A) + CMP (R04658, EC 2.4.99.12). Catalysed by 3-deoxy-D-manno-octulosonic-acid transferase: GbCGDNIH2_2245.
Step 8: 3-Deoxy-D-manno-octulosonyl-lipid IV(A) <=> KDO2-lipid IVA. 3-Deoxy-D-manno-octulosonyl-lipid IV(A) + CMP-3-deoxy-D-manno-octulosonate <=> KDO2-lipid IVA + CMP (R05074, EC 2.4.99.13). Catalysed by 3-deoxy-D-manno-octulosonic-acid transferase: GbCGDNIH2_2245.
Step 9: KDO2-lipid IVA <=> Lauroyl-KDO2-lipid IV(A). Dodecanoyl-[acyl-carrier protein] + KDO2-lipid IVA <=> Lauroyl-KDO2-lipid IV(A) + Acyl-carrier protein (R05146, EC 2.3.1.241). Catalysed by Kdo2-lipid IVA lauroyltransferase/acyltransferase: GbCGDNIH2_2243.
Step 10: Lauroyl-KDO2-lipid IV(A) <=> KDO2-lipid A. Reaction R05075.

Methionine biosynthesis, aspartate => homoserine => methionine (module M00017, partly present):
Step 1: L-Aspartate <=> 4-Phospho-L-aspartate. Reaction R00480 (GbCGDNIH2_0600), as in step 1 of module M00016.
Step 2: 4-Phospho-L-aspartate <=> L-Aspartate 4-semialdehyde. Reaction R02291 (GbCGDNIH2_2081), as in step 2 of module M00016.
Step 3: L-Aspartate 4-semialdehyde <=> L-Homoserine. Reaction R01773 (GbCGDNIH2_1434), as in step 3 of module M00018. Alternatively: Reaction R01775 (GbCGDNIH2_1434), as in step 3 of module M00018.
Step 4: L-Homoserine <=> O-Succinyl-L-homoserine. Succinyl-CoA + L-Homoserine <=> CoA + O-Succinyl-L-homoserine (R01777, EC 2.3.1.46). Catalysed by homoserine O-acetyltransferase/O-succinyltransferase: GbCGDNIH2_0142.
Step 5: O-Succinyl-L-homoserine <=> L-Cystathionine. Reaction R03260.
Step 6: From the product of step 3: L-Homoserine <=> O-Phospho-L-homoserine. Reaction R01771 (GbCGDNIH2_1876), as in step 4 of module M00018.
Step 7: O-Phospho-L-homoserine <=> L-Cystathionine. Reaction R13363.
Step 8: L-Cystathionine <=> L-Homocysteine. L-Cystathionine + H2O <=> L-Homocysteine + Ammonia + Pyruvate (R01286, EC 4.4.1.13). Catalysed by cysteine-S-conjugate beta-lyase: GbCGDNIH2_0970.
Step 9: L-Homocysteine <=> L-Methionine. 5-Methyltetrahydrofolate + L-Homocysteine <=> Tetrahydrofolate + L-Methionine (R00946, EC 2.1.1.13). Catalysed by 5-methyltetrahydrofolate--homocysteine methyltransferase: GbCGDNIH2_0151. Alternatively: 5-Methyltetrahydropteroyltri-L-glutamate + L-Homocysteine <=> Tetrahydropteroyltri-L-glutamate + L-Methionine (R04405, EC 2.1.1.14). Catalysed by 5-methyltetrahydropteroyltriglutamate--homocysteine methyltransferase: GbCGDNIH2_0783.

Cobalamin biosynthesis, aerobic, uroporphyrinogen III => precorrin 2 => cobyrinate a,c-diamide (module M00925, partly present):
Step 1: Uroporphyrinogen III <=> Precorrin 2. Reaction R03194 (GbCGDNIH2_0735), as in step 1 of module M00924.
Step 2: Precorrin 2 <=> Precorrin 3A. S-Adenosyl-L-methionine + Precorrin 2 <=> S-Adenosyl-L-homocysteine + Precorrin 3A + H+ (R03948, EC 2.1.1.130). Catalysed by precorrin-2/cobalt-factor-2 C20-methyltransferase: GbCGDNIH2_0661.
Step 3: Precorrin 3A <=> Precorrin 3B. Precorrin 3A + Oxygen + NADH + H+ <=> Precorrin 3B + NAD+ + H2O (R05217, EC 1.14.13.83). Catalysed by precorrin-3B synthase: GbCGDNIH2_0659.
Step 4: Precorrin 3B <=> Precorrin 4. S-Adenosyl-L-methionine + Precorrin 3B <=> S-Adenosyl-L-homocysteine + Precorrin 4 (R05180, EC 2.1.1.131). Catalysed by precorrin-3B C17-methyltransferase / cobalt-factor III methyltransferase: GbCGDNIH2_0662.
Step 5: Precorrin 4 <=> Precorrin 5. S-Adenosyl-L-methionine + Precorrin 4 <=> S-Adenosyl-L-homocysteine + Precorrin 5 (R05181, EC 2.1.1.133). Catalysed by precorrin-4/cobalt-precorrin-4 C11-methyltransferase: GbCGDNIH2_0665.
Step 6: Precorrin 5 <=> Precorrin 6X. Reaction R05219.
Step 7: Precorrin 6X <=> Precorrin 6Y. Reaction R05150.
Step 8: Precorrin 6Y <=> Precorrin 8X. 2 S-Adenosyl-L-methionine + Precorrin 6Y <=> 2 S-Adenosyl-L-homocysteine + Precorrin 8X + CO2 (R05149, EC 2.1.1.132). Catalysed by precorrin-6B C5,15-methyltransferase / cobalt-precorrin-6B C5,C15-methyltransferase: GbCGDNIH2_0663.
Step 9: Precorrin 8X <=> Hydrogenobyrinate (R05177, EC 5.4.99.61). Catalysed by precorrin-8X/cobalt-precorrin-8 methylmutase: GbCGDNIH2_0660.
Step 10: Hydrogenobyrinate <=> Hydrogenobyrinate a,c diamide. Hydrogenobyrinate + 2 L-Glutamine + 2 ATP + 2 H2O <=> Hydrogenobyrinate a,c diamide + 2 Orthophosphate + 2 L-Glutamate + 2 ADP (R05224, EC 6.3.5.9). Catalysed by cobyrinic acid a,c-diamide synthase: GbCGDNIH2_0667.
Step 11: Hydrogenobyrinate a,c diamide <=> Cob(II)yrinate a,c diamide. Hydrogenobyrinate a,c diamide + Cobalt ion + ATP + H2O <=> Cob(II)yrinate a,c diamide + Orthophosphate + ADP + H+ (R05227, EC 6.6.1.2). Catalysed by cobaltochelatase CobN: GbCGDNIH2_0658; cobaltochelatase CobS: GbCGDNIH2_0631; cobaltochelatase CobT: GbCGDNIH2_0632.

Methionine salvage pathway (module M00034, partly present):
Step 1: L-Methionine <=> S-Adenosyl-L-methionine. Orthophosphate + Diphosphate + S-Adenosyl-L-methionine <=> ATP + L-Methionine + H2O (R00177, EC 2.5.1.6). Catalysed by S-adenosylmethionine synthetase: GbCGDNIH2_2399.
Step 2: S-Adenosyl-L-methionine <=> S-Adenosylmethioninamine. S-Adenosyl-L-methionine + H+ <=> S-Adenosylmethioninamine + CO2 (R00178, EC 4.1.1.50). Catalysed by S-adenosylmethionine decarboxylase: GbCGDNIH2_1385.
Step 3: S-Adenosylmethioninamine <=> 5'-Methylthioadenosine. S-Adenosylmethioninamine + Putrescine <=> 5'-Methylthioadenosine + Spermidine (R01920, EC 2.5.1.16). Catalysed by spermidine synthase: GbCGDNIH2_1386.
Step 4: 5'-Methylthioadenosine <=> 5-Methylthio-D-ribose. Reaction R01401.
Step 5: 5-Methylthio-D-ribose <=> S-Methyl-5-thio-D-ribose 1-phosphate. Reaction R04143.
- Alternative to steps 4-5: 5'-Methylthioadenosine <=> S-Methyl-5-thio-D-ribose 1-phosphate. 5'-Methylthioadenosine + Orthophosphate <=> Adenine + S-Methyl-5-thio-D-ribose 1-phosphate (R01402, EC 2.4.2.28). Catalysed by 5'-methylthioadenosine phosphorylase: GbCGDNIH2_1721; purine-nucleoside/S-methyl-5'-thioadenosine phosphorylase / adenosine deaminase: GbCGDNIH2_2312.
Step 6: S-Methyl-5-thio-D-ribose 1-phosphate <=> S-Methyl-5-thio-D-ribulose 1-phosphate (R04420, EC 5.3.1.23). Catalysed by methylthioribose-1-phosphate isomerase: GbCGDNIH2_1394.
Step 7: S-Methyl-5-thio-D-ribulose 1-phosphate <=> 2,3-Diketo-5-methylthiopentyl-1-phosphate. S-Methyl-5-thio-D-ribulose 1-phosphate <=> 2,3-Diketo-5-methylthiopentyl-1-phosphate + H2O (R07392, EC 4.2.1.109). Catalysed by methylthioribulose-1-phosphate dehydratase: GbCGDNIH2_2265.
Step 8: 2,3-Diketo-5-methylthiopentyl-1-phosphate <=> 2-Hydroxy-3-keto-5-methylthiopentenyl-1-phosphate. Reaction R07393.
Step 9: 2-Hydroxy-3-keto-5-methylthiopentenyl-1-phosphate <=> 1,2-Dihydroxy-5-(methylthio)pent-1-en-3-one. Reaction R07394.
- Alternative to steps 8-9: 2,3-Diketo-5-methylthiopentyl-1-phosphate <=> 1,2-Dihydroxy-5-(methylthio)pent-1-en-3-one. 2,3-Diketo-5-methylthiopentyl-1-phosphate + H2O <=> 1,2-Dihydroxy-5-(methylthio)pent-1-en-3-one + Orthophosphate (R07395, EC 3.1.3.77). Catalysed by enolase-phosphatase E1: GbCGDNIH2_2267.
Step 10: 1,2-Dihydroxy-5-(methylthio)pent-1-en-3-one <=> 4-Methylthio-2-oxobutanoic acid. 1,2-Dihydroxy-5-(methylthio)pent-1-en-3-one + Oxygen <=> 4-Methylthio-2-oxobutanoic acid + Formate (R07364, EC 1.13.11.54). Catalysed by 1,2-dihydroxy-3-keto-5-methylthiopentene dioxygenase: GbCGDNIH2_2266.
Step 11: 4-Methylthio-2-oxobutanoic acid => L-Methionine. Reaction R07396 or R12507.

Heme biosynthesis, plants and bacteria, glutamate => heme (module M00121, partly present):
Step 1: L-Glutamate <=> L-Glutamyl-tRNA(Glu). tRNA(Glu) + L-Glutamate + ATP <=> L-Glutamyl-tRNA(Glu) + Diphosphate + AMP (R05578, EC 6.1.1.17). Catalysed by glutamyl-tRNA synthetase: GbCGDNIH2_0814, GbCGDNIH2_1416.
Step 2: L-Glutamyl-tRNA(Glu) <=> (S)-4-Amino-5-oxopentanoate. Reaction R04109.
Step 3: (S)-4-Amino-5-oxopentanoate <=> 5-Aminolevulinate. Reaction R02272.
Step 4: 5-Aminolevulinate <=> Porphobilinogen. 2 5-Aminolevulinate <=> Porphobilinogen + 2 H2O (R00036, EC 4.2.1.24). Catalysed by porphobilinogen synthase: GbCGDNIH2_1001.
Step 5: Porphobilinogen <=> Hydroxymethylbilane. 4 Porphobilinogen + H2O <=> Hydroxymethylbilane + 4 Ammonia (R00084, EC 2.5.1.61). Catalysed by hydroxymethylbilane synthase: GbCGDNIH2_2424.
Step 6: Hydroxymethylbilane <=> Uroporphyrinogen III. Hydroxymethylbilane <=> Uroporphyrinogen III + H2O (R03165, EC 4.2.1.75). Catalysed by uroporphyrinogen-III synthase: GbCGDNIH2_2423.
Step 7: Uroporphyrinogen III <=> Coproporphyrinogen III. Uroporphyrinogen III <=> Coproporphyrinogen III + 4 CO2 (R03197, EC 4.1.1.37). Catalysed by uroporphyrinogen decarboxylase: GbCGDNIH2_0002.
Step 8: Coproporphyrinogen III <=> Protoporphyrinogen IX. Coproporphyrinogen III + Oxygen <=> Protoporphyrinogen IX + 2 CO2 + 2 H2O (R03220, EC 1.3.3.3). Catalysed by coproporphyrinogen III oxidase: GbCGDNIH2_1722.
Step 9: Protoporphyrinogen IX <=> Protoporphyrin. Protoporphyrinogen IX + 3 Acceptor <=> Protoporphyrin + 3 Reduced acceptor (R12605, EC 1.3.99.-). Catalysed by protoporphyrinogen IX oxidase: GbCGDNIH2_2432.
Step 10: Protoporphyrin <=> Heme. Protoporphyrin + Fe2+ <=> Heme + 2 H+ (R00310, EC 4.98.1.1). Catalysed by protoporphyrin/coproporphyrin ferrochelatase: GbCGDNIH2_2434.

C5 isoprenoid biosynthesis, non-mevalonate pathway (module M00096, partly present):
Step 1: D-Glyceraldehyde 3-phosphate + Pyruvate <=> 1-Deoxy-D-xylulose 5-phosphate. Pyruvate + D-Glyceraldehyde 3-phosphate <=> 1-Deoxy-D-xylulose 5-phosphate + CO2 (R05636, EC 2.2.1.7). Catalysed by 1-deoxy-D-xylulose-5-phosphate synthase: GbCGDNIH2_0221, GbCGDNIH2_2404.
Step 2: 1-Deoxy-D-xylulose 5-phosphate <=> 2-C-Methyl-D-erythritol 4-phosphate. 2-C-Methyl-D-erythritol 4-phosphate + NADP+ <=> 1-Deoxy-D-xylulose 5-phosphate + NADPH + H+ (R05688, EC 1.1.1.267). Catalysed by 1-deoxy-D-xylulose-5-phosphate reductoisomerase: GbCGDNIH2_0938.
Step 3: 2-C-Methyl-D-erythritol 4-phosphate <=> 4-(Cytidine 5'-diphospho)-2-C-methyl-D-erythritol. 2-C-Methyl-D-erythritol 4-phosphate + CTP <=> 4-(Cytidine 5'-diphospho)-2-C-methyl-D-erythritol + Diphosphate (R05633, EC 2.7.7.60). Catalysed by 2-C-methyl-D-erythritol 4-phosphate cytidylyltransferase / 2-C-methyl-D-erythritol 2,4-cyclodiphosphate synthase: GbCGDNIH2_1019.
Step 4: 4-(Cytidine 5'-diphospho)-2-C-methyl-D-erythritol <=> 2-Phospho-4-(cytidine 5'-diphospho)-2-C-methyl-D-erythritol. 4-(Cytidine 5'-diphospho)-2-C-methyl-D-erythritol + ATP <=> 2-Phospho-4-(cytidine 5'-diphospho)-2-C-methyl-D-erythritol + ADP (R05634, EC 2.7.1.148). Catalysed by 4-diphosphocytidyl-2-C-methyl-D-erythritol kinase: GbCGDNIH2_1848.
Step 5: 2-Phospho-4-(cytidine 5'-diphospho)-2-C-methyl-D-erythritol <=> 2-C-Methyl-D-erythritol 2,4-cyclodiphosphate. 2-Phospho-4-(cytidine 5'-diphospho)-2-C-methyl-D-erythritol <=> 2-C-Methyl-D-erythritol 2,4-cyclodiphosphate + CMP (R05637, EC 4.6.1.12). Catalysed by 2-C-methyl-D-erythritol 4-phosphate cytidylyltransferase / 2-C-methyl-D-erythritol 2,4-cyclodiphosphate synthase: GbCGDNIH2_1019.
Step 6: 2-C-Methyl-D-erythritol 2,4-cyclodiphosphate <=> 1-Hydroxy-2-methyl-2-butenyl 4-diphosphate. 2-C-Methyl-D-erythritol 2,4-cyclodiphosphate + 2 Reduced ferredoxin <=> 1-Hydroxy-2-methyl-2-butenyl 4-diphosphate + H2O + 2 Oxidized ferredoxin (R08689, EC 1.17.7.1). Catalysed by (E)-4-hydroxy-3-methylbut-2-enyl-diphosphate synthase: GbCGDNIH2_0604. Alternatively: 1-Hydroxy-2-methyl-2-butenyl 4-diphosphate + H2O + Oxidized flavodoxin <=> 2-C-Methyl-D-erythritol 2,4-cyclodiphosphate + Reduced flavodoxin (R10859, EC 1.17.7.3). Catalysed by (E)-4-hydroxy-3-methylbut-2-enyl-diphosphate synthase: GbCGDNIH2_0604.
Step 7: 1-Hydroxy-2-methyl-2-butenyl 4-diphosphate <=> Isopentenyl diphosphate. 1-Hydroxy-2-methyl-2-butenyl 4-diphosphate + 2 Reduced ferredoxin + 2 H+ <=> Isopentenyl diphosphate + 2 Oxidized ferredoxin + H2O (R05884, EC 1.17.7.4). Catalysed by 4-hydroxy-3-methylbut-2-en-1-yl diphosphate reductase: GbCGDNIH2_1875.
Step 8: Isopentenyl diphosphate <=> Dimethylallyl diphosphate. Reaction R01123.

Pimeloyl-ACP biosynthesis, BioC-BioH pathway, malonyl-ACP => pimeloyl-ACP (module M00572, partly present):
Step 1: Malonyl-[acyl-carrier protein] <=> Malonyl-[acp] methyl ester. Reaction R09543.
Step 2: Malonyl-[acp] methyl ester <=> 3-Ketoglutaryl-[acp] methyl ester. Malonyl-[acp] methyl ester + Malonyl-[acyl-carrier protein] <=> 3-Ketoglutaryl-[acp] methyl ester + CO2 + Acyl-carrier protein (R10115, EC 2.3.1.179, 2.3.1.41). Catalysed by 3-oxoacyl-[acyl-carrier-protein] synthase I: GbCGDNIH2_0031; 3-oxoacyl-[acyl-carrier-protein] synthase II: GbCGDNIH2_2208.
Step 3: 3-Ketoglutaryl-[acp] methyl ester <=> 3-Hydroxyglutaryl-[acp] methyl ester. 3-Ketoglutaryl-[acp] methyl ester + NADPH + H+ <=> 3-Hydroxyglutaryl-[acp] methyl ester + NADP+ (R10116, EC 1.1.1.100). Catalysed by 3-oxoacyl-[acyl-carrier protein] reductase: GbCGDNIH2_0057, GbCGDNIH2_2211.
Step 4: 3-Hydroxyglutaryl-[acp] methyl ester <=> Enoylglutaryl-[acp] methyl ester. 3-Hydroxyglutaryl-[acp] methyl ester <=> Enoylglutaryl-[acp] methyl ester + H2O (R10117, EC 4.2.1.59). Catalysed by 3-hydroxyacyl-[acyl-carrier-protein] dehydratase: GbCGDNIH2_0036, GbCGDNIH2_0943.
Step 5: Enoylglutaryl-[acp] methyl ester <=> Glutaryl-[acp] methyl ester. Enoylglutaryl-[acp] methyl ester + NADPH + H+ <=> Glutaryl-[acp] methyl ester + NADP+ (R10118, EC 1.3.1.10). Catalysed by enoyl-[acyl-carrier protein] reductase I: GbCGDNIH2_0225.
Step 6: Glutaryl-[acp] methyl ester <=> 3-Ketopimeloyl-[acp] methyl ester. Glutaryl-[acp] methyl ester + Malonyl-[acyl-carrier protein] <=> 3-Ketopimeloyl-[acp] methyl ester + CO2 + Acyl-carrier protein (R10119, EC 2.3.1.179, 2.3.1.41). Catalysed by 3-oxoacyl-[acyl-carrier-protein] synthase I: GbCGDNIH2_0031; 3-oxoacyl-[acyl-carrier-protein] synthase II: GbCGDNIH2_2208.
Step 7: 3-Ketopimeloyl-[acp] methyl ester <=> 3-Hydroxypimeloyl-[acp] methyl ester. 3-Ketopimeloyl-[acp] methyl ester + NADPH + H+ <=> 3-Hydroxypimeloyl-[acp] methyl ester + NADP+ (R10120, EC 1.1.1.100). Catalysed by 3-oxoacyl-[acyl-carrier protein] reductase: GbCGDNIH2_0057, GbCGDNIH2_2211.
Step 8: 3-Hydroxypimeloyl-[acp] methyl ester <=> Enoylpimeloyl-[acp] methyl ester. 3-Hydroxypimeloyl-[acp] methyl ester <=> Enoylpimeloyl-[acp] methyl ester + H2O (R10121, EC 4.2.1.59). Catalysed by 3-hydroxyacyl-[acyl-carrier-protein] dehydratase: GbCGDNIH2_0036, GbCGDNIH2_0943.
Step 9: Enoylpimeloyl-[acp] methyl ester <=> Pimeloyl-[acyl-carrier protein] methyl ester. Enoylpimeloyl-[acp] methyl ester + NADPH + H+ <=> Pimeloyl-[acyl-carrier protein] methyl ester + NADP+ (R10122, EC 1.3.1.10). Catalysed by enoyl-[acyl-carrier protein] reductase I: GbCGDNIH2_0225.
Step 10: Pimeloyl-[acyl-carrier protein] methyl ester <=> Pimeloyl-[acyl-carrier protein]. Reaction R09725.

PreQ1 biosynthesis, GTP => 7-Aminomethyl-7-deazaguanine (module M00988, partly present):
Step 1: GTP <=> Formamidopyrimidine nucleoside triphosphate. GTP + H2O <=> Formamidopyrimidine nucleoside triphosphate (R00428, EC 3.5.4.16). Catalysed by GTP cyclohydrolase IA: GbCGDNIH2_0087.
Step 2: Formamidopyrimidine nucleoside triphosphate <=> 2,5-Diaminopyrimidine nucleoside triphosphate. Formamidopyrimidine nucleoside triphosphate + H2O <=> 2,5-Diaminopyrimidine nucleoside triphosphate + Formate (R05046, EC 3.5.4.16). Catalysed by GTP cyclohydrolase IA: GbCGDNIH2_0087.
Step 3: 2,5-Diaminopyrimidine nucleoside triphosphate <=> 2,5-Diamino-6-(5'-triphosphoryl-3',4'-trihydroxy-2'-oxopentyl)-amino-4-oxopyrimidine (R05048, EC 3.5.4.16). Catalysed by GTP cyclohydrolase IA: GbCGDNIH2_0087.
Step 4: 2,5-Diamino-6-(5'-triphosphoryl-3',4'-trihydroxy-2'-oxopentyl)-amino-4-oxopyrimidine <=> 7,8-Dihydroneopterin 3'-triphosphate. 7,8-Dihydroneopterin 3'-triphosphate + H2O <=> 2,5-Diamino-6-(5'-triphosphoryl-3',4'-trihydroxy-2'-oxopentyl)-amino-4-oxopyrimidine (R04639, EC 3.5.4.16). Catalysed by GTP cyclohydrolase IA: GbCGDNIH2_0087.
Step 5: 7,8-Dihydroneopterin 3'-triphosphate <=> 6-Carboxy-5,6,7,8-tetrahydropterin. 7,8-Dihydroneopterin 3'-triphosphate + H2O <=> 6-Carboxy-5,6,7,8-tetrahydropterin + Acetaldehyde + Triphosphate (R09959, EC 4.1.2.50). Catalysed by 6-pyruvoyltetrahydropterin/6-carboxytetrahydropterin synthase: GbCGDNIH2_2304.
Step 6: 6-Carboxy-5,6,7,8-tetrahydropterin <=> 7-Carboxy-7-carbaguanine. 6-Carboxy-5,6,7,8-tetrahydropterin <=> 7-Carboxy-7-carbaguanine + Ammonia (R10002, EC 4.3.99.3). Catalysed by 7-carboxy-7-deazaguanine synthase: GbCGDNIH2_2305.
Step 7: 7-Carboxy-7-carbaguanine <=> 7-Cyano-7-carbaguanine. Reaction R09978.
Step 8: 7-Cyano-7-carbaguanine <=> 7-Aminomethyl-7-carbaguanine. 7-Aminomethyl-7-carbaguanine + 2 NADP+ <=> 7-Cyano-7-carbaguanine + 2 NADPH + 2 H+ (R07605, EC 1.7.1.13). Catalysed by 7-cyano-7-deazaguanine reductase: GbCGDNIH2_0291.

De novo pyrimidine biosynthesis, glutamine (+ PRPP) => UMP (module M00051, partly present):
Step 1: L-Glutamine <=> Carbamoyl phosphate. Reaction R00575 (GbCGDNIH2_2288, GbCGDNIH2_2286), as in step 2 of module M00978.
Step 2: Carbamoyl phosphate <=> N-Carbamoyl-L-aspartate. Carbamoyl phosphate + L-Aspartate <=> Orthophosphate + N-Carbamoyl-L-aspartate (R01397, EC 2.1.3.2). Catalysed by aspartate carbamoyltransferase catalytic subunit: GbCGDNIH2_0809.
Step 3: N-Carbamoyl-L-aspartate <=> (S)-Dihydroorotate. (S)-Dihydroorotate + H2O <=> N-Carbamoyl-L-aspartate (R01993, EC 3.5.2.3). Catalysed by dihydroorotase: GbCGDNIH2_0807, GbCGDNIH2_2291.
Step 4: (S)-Dihydroorotate <=> Orotate. (S)-Dihydroorotate + Quinone <=> Orotate + Hydroquinone (R01868, EC 1.3.5.2). Catalysed by dihydroorotate dehydrogenase: GbCGDNIH2_1881.
Step 5: Orotate + 5-Phospho-alpha-D-ribose 1-diphosphate <=> Orotidine 5'-phosphate. Orotidine 5'-phosphate + Diphosphate <=> Orotate + 5-Phospho-alpha-D-ribose 1-diphosphate (R01870, EC 2.4.2.10). Catalysed by orotate phosphoribosyltransferase: GbCGDNIH2_0893.
Step 6: Orotidine 5'-phosphate <=> UMP. Orotidine 5'-phosphate <=> UMP + CO2 (R00965, EC 4.1.1.23). Catalysed by orotidine-5'-phosphate decarboxylase: GbCGDNIH2_2018.

Ubiquinone biosynthesis, prokaryotes, chorismate (+ polyprenyl-PP) => ubiquinol (module M00117, partly present):
Step 1: Chorismate <=> 4-Hydroxybenzoate. 4-Hydroxybenzoate + Pyruvate <=> Chorismate (R01302, EC 4.1.3.40). Catalysed by chorismate lyase / 3-hydroxybenzoate synthase: GbCGDNIH2_0917.
Step 2: 4-Hydroxybenzoate + all-trans-Polyprenyl diphosphate <=> 4-Hydroxy-3-polyprenylbenzoate. all-trans-Polyprenyl diphosphate + 4-Hydroxybenzoate <=> 4-Hydroxy-3-polyprenylbenzoate + Diphosphate (R05000, EC 2.5.1.39). Catalysed by 4-hydroxybenzoate polyprenyltransferase: GbCGDNIH2_2188.
Step 3: 4-Hydroxy-3-polyprenylbenzoate <=> 2-Polyprenylphenol. Reaction R04985.
Step 4: 2-Polyprenylphenol <=> 2-Polyprenyl-6-hydroxyphenol. Reaction R08768.
Step 5: 2-Polyprenyl-6-hydroxyphenol <=> 2-Polyprenyl-6-methoxyphenol. 2-Polyprenyl-6-hydroxyphenol + S-Adenosyl-L-methionine <=> 2-Polyprenyl-6-methoxyphenol + S-Adenosyl-L-homocysteine (R08769, EC 2.1.1.222). Catalysed by 2-polyprenyl-6-hydroxyphenyl methylase / 3-demethylubiquinone-9 3-methyltransferase: GbCGDNIH2_0599.
Step 6: 2-Polyprenyl-6-methoxyphenol <=> 2-Methoxy-6-all-trans-polyprenyl-1,4-benzoquinol. Reaction R12658.
